GCF_022693575.1 (pascalaldo/bigg_models_data): Anaplerotic Reactions
Organism: an organism or community that the file does not name
3 reactions and 3 genes.
The model file names no subsystems; reactions are grouped by the subsystem or pathway that their identifiers have in BiGG, VMH, KEGG or MetaCyc, so a group may be only a fragment of its pathway.

1. Malic enzyme (NAD) (ME1), EC 1.1.1.38, 1.1.1.39
   L-Malate + NAD+ => CO2 + NADH + Pyruvate  (cytosol)
   Genes: CLOINNGCF_022693575_06035

2. Malic enzyme (NADP) (ME2), EC 1.1.1.40
   L-Malate + NADP+ => CO2 + NADPH + Pyruvate  (cytosol)
   Genes: CLOINNGCF_022693575_06035

3. Inorganic diphosphatase (PPA), EC 3.6.1.1
   H2O + Diphosphate => H+ + 2 Phosphate  (cytosol)
   Genes: CLOINNGCF_022693575_03875 or CLOINNGCF_022693575_06210